One subsystem of 1155096.3 (emmamglass/PATHGENN), a genome-scale metabolic model of Borrelia crocidurae str. Achema: 6 reactions and 8 genes.
The model file names no subsystems; reactions are grouped by the subsystem or pathway that their identifiers have in BiGG, VMH, KEGG or MetaCyc, so a group may be only a fragment of its pathway.
Gene identifiers with a prefix, such as pcay:FRD00_24375, appear to be sequence matches in KEGG and can belong to other species.

1. 5-phosphoribose isomerase, EC 5.3.1.6
   ribose-5-phosphate <=> D-Ribulose5-phosphate  (cytosol)
   Genes: pcay:FRD00_24375 or bcw:Q7M_666

2. Phosphogluconate Dehydrogenase (Decarboxylating), EC 1.1.1.351, 1.1.1.44
   6-Phospho-D-gluconate + NADP <=> NADPH + CO2 + D-Ribulose5-phosphate  (cytosol)
   Genes: bdu:BDU_563

3. Phosphoglucomutase, EC 5.4.2.2, 5.4.2.7
   Ribose 1-phosphate <=> alpha-D-Ribose 5-phosphate  (cytosol)
   Genes: scou:SCORR_v1c07590 or bcw:Q7M_10

4. 6-phosphoglucose dehydrogenase, EC 1.1.1.49
   NADP + beta-D-Glucose 6-phosphate <=> 6-phospho-D-glucono-1-5-lactone + NADPH + H+  (cytosol)
   Genes: bcw:Q7M_645

5. 6-Phosphogluconolactonase, EC 3.1.1.31
   H2O + 6-phospho-D-glucono-1-5-lactone <=> H+ + 6-Phospho-D-gluconate  (cytosol)
   Genes: bcw:Q7M_223

6. 5-phosphoribose pyrophosphorylase, EC 2.7.6.1
   ATP + ribose-5-phosphate <=> AMP + H+ + PRPP  (cytosol)
   Genes: bdu:BDU_546

Subsystem: Pentose phosphate pathway